Cell wall biosynthesis in Pseudomonas oleovorans MOIL14HWK12
Subsystem of AGORA 1.03 Pseudomonas oleovorans MOIL14HWK12, a genome-scale metabolic model of Pseudomonas oleovorans MOIL14HWK12. It holds 35 reactions and 26 genes.

- CMP + 2 H+ + Plasmenylethanolamine <=> 1-Alkenyl-2-acylglycerol + CDP-ethanolamine(1-) in the cytosol. R07384, encoded by g.206609.CDS.3412.
- Ethanolamine => acetaldehyde + Ammonium in the cytosol. Ethanolamine ammonia-lyase (EC 4.3.1.7), encoded by g.206609.CDS.3646 or g.206609.CDS.3447 or g.206609.CDS.315.
- Ethanolamine + phosphate => (2-Aminoethyl)phosphonate + Hydrogen peroxide in the cytosol. Ethanolamine phosphorylase, encoded by g.206609.CDS.4338.
- Acetyl-CoA + D-Glucosamine 1-phosphate => N-Acetyl-D-glucosamine 1-phosphate + CoA + H+ in the cytosol. glucosamine-1-phosphate N-acetyltransferase (EC 2.3.1.157, 2.3.1.4), encoded by (g.206609.CDS.1015 or g.206609.CDS.2364) and (g.206609.CDS.1015 or g.206609.CDS.2364).
- ATP + Ammonium + Undecaprenyl-diphospho-N-acetylmuramoyl-(N-acetylglucosamine)-L-alanyl-D-glutamyl-L-lysyl-D-alanyl-D-alanine => ADP + H+ + phosphate + Undecaprenyl-diphospho-N-acetylmuramoyl-(N-acetylglucosamine)-L-alanyl-D-glutaminyl-L-lysyl-D-alanyl-D-alanine in the cytosol. glutamine synthetase (uaaAgld) (EC 6.3.1.2), encoded by g.206609.CDS.2040.
- Glycerol 3-phosphate + fa6coa,Iso-C16:0 CoA Isohexadecanoyl-CoA <=> 1-hexadecanoyl-sn-glycerol 3-phosphate + CoA in the cytosol. Hexadecanoyl(palmitoyl)-glycerol-3-phosphate O-acyltransferase, encoded by g.206609.CDS.4588 or (g.206609.CDS.656 and g.206609.CDS.1729).
- D-Glucosamine 1-phosphate <=> D-Glucosamine 6-phosphate in the cytosol. phosphoglucosamine mutase (EC 5.4.2.10), encoded by g.206609.CDS.4499.
- Glycerol 3-phosphate + Stearoyl-CoA (n-C18:0CoA) => 1-octadecanoyl-sn-glycerol 3-phosphate + CoA in the cytosol. Stearoyl-glycerol-3-phosphate O-acyltransferase, encoded by g.206609.CDS.4588 or (g.206609.CDS.1729 and g.206609.CDS.656).
- Glycerol 3-phosphate + Tetradecanoyl-CoA (n-C14:0CoA) <=> 1-tetradecanoyl-sn-glycerol 3-phosphate + CoA in the cytosol. Tetradecanoyl-CoA(myristoyl)-glycerol-3-phosphate O-acyltransferase, encoded by g.206609.CDS.4588 or (g.206609.CDS.1729 and g.206609.CDS.656).
- dTDP-4-dehydro-6-deoxy-alpha-D-glucose(2-) => dTDP-4-dehydro-6-deoxy-L-mannose(2-) in the cytosol. DTDP-4-Dehydrorhamnose 3, 5-Epimerase (EC 5.1.3.13), encoded by g.206609.CDS.118.
- Myristoyllipoteichoic acid (n=24), linked, unsubstituted + 24 UDP-N-acetyl-alpha-D-glucosamine(2-) <=> 24 H+ + Myristoyllipoteichoic acid (n=24), linked, N-acetyl-D-glucosamine + 24 UDP in the cytosol. myristoyl-lipoteichoic acid synthesis (n=24), linked, N-acetylglucosamine substituted, encoded by g.206609.CDS.884.
- Palmitoyllipoteichoic acid (n=24), linked, unsubstituted + 24 UDP-N-acetyl-alpha-D-glucosamine(2-) <=> 24 H+ + Palmitoyllipoteichoic acid (n=24), linked, N-acetyl-D-glucosamine + 24 UDP in the cytosol. palmitoyl-lipoteichoic acid synthesis (n=24), linked, N-acetylglucosamine substituted, encoded by g.206609.CDS.884.
- Stearoyllipoteichoic acid (n=24), linked, unsubstituted + 24 UDP-N-acetyl-alpha-D-glucosamine(2-) <=> 24 H+ + Stearoyllipoteichoic acid (n=24), linked, N-acetyl-D-glucosamine + 24 UDP in the cytosol. stearoyl-lipoteichoic acid synthesis (n=24), linked, N-acetylglucosamine substituted, encoded by g.206609.CDS.884.
- Anteisopentadecanoyllipoteichoic acid (n=24), linked, unsubstituted + 24 UDP-N-acetyl-alpha-D-glucosamine(2-) <=> Anteisopentadecanoyllipoteichoic acid (n=24), linked, N-acetyl-D-glucosamine + 24 H+ + 24 UDP in the cytosol. anteisopentadecanoyl-lipoteichoic acid synthesis (n=24), linked, N-acetylglucosamine substituted, encoded by g.206609.CDS.884.
- Anteisoheptadecanoyllipoteichoic acid (n=24), linked, unsubstituted + 24 UDP-N-acetyl-alpha-D-glucosamine(2-) <=> Anteisoheptadecanoyllipoteichoic acid (n=24), linked, N-acetyl-D-glucosamine + 24 H+ + 24 UDP in the cytosol. anteisoheptadecanoyl-lipoteichoic acid synthesis (n=24), linked, N-acetylglucosamine substituted, encoded by g.206609.CDS.884.
- Isotetradecanoyllipoteichoic acid (n=24), linked, unsubstituted + 24 UDP-N-acetyl-alpha-D-glucosamine(2-) <=> 24 H+ + Isotetradecanoyllipoteichoic acid (n=24), linked, N-acetyl-D-glucosamine + 24 UDP in the cytosol. isotetradecanoyl-lipoteichoic acid synthesis (n=24), linked, N-acetylglucosamine substituted, encoded by g.206609.CDS.884.
- Isopentadecanoyllipoteichoic acid (n=24), linked, unsubstituted + 24 UDP-N-acetyl-alpha-D-glucosamine(2-) <=> 24 H+ + Isopentadecanoyllipoteichoic acid (n=24), linked, N-acetyl-D-glucosamine + 24 UDP in the cytosol. isopentadecanoyl-lipoteichoic acid synthesis (n=24), linked, N-acetylglucosamine substituted, encoded by g.206609.CDS.884.
- Isohexadecanoyllipoteichoic acid (n=24), linked, unsubstituted + 24 UDP-N-acetyl-alpha-D-glucosamine(2-) <=> 24 H+ + Isohexadecanoyllipoteichoic acid (n=24), linked, N-acetyl-D-glucosamine + 24 UDP in the cytosol. isohexadecanoyl-lipoteichoic acid synthesis (n=24), linked, N-acetylglucosamine substituted, encoded by g.206609.CDS.884.
- Isoheptadecanoyllipoteichoic acid (n=24), linked, unsubstituted + 24 UDP-N-acetyl-alpha-D-glucosamine(2-) <=> 24 H+ + Isoheptadecanoyllipoteichoic acid (n=24), linked, N-acetyl-D-glucosamine + 24 UDP in the cytosol. isoheptadecanoyl-lipoteichoic acid synthesis (n=24), linked, N-acetylglucosamine substituted, encoded by g.206609.CDS.884.
- H+ + NADPH + UDP-N-acetyl-3-O-(1-carboxyvinyl)-D-glucosamine => NADP+ + UDP-N-acetylmuramate in the cytosol. UDP-N-acetylenolpyruvoylglucosamine reductase (EC 1.3.1.98), encoded by g.206609.CDS.743.
- L-alanine + ATP + UDP-N-acetylmuramate => ADP + H+ + phosphate + UDP-N-acetylmuramoyl-L-alanine in the cytosol. UDP-N-acetylmuramoyl-L-alanine synthetase (EC 6.3.2.8), encoded by g.206609.CDS.3138.
- ATP + D-Glutamate + UDP-N-acetylmuramoyl-L-alanine => ADP + H+ + phosphate + UDP-N-acetylmuramoyl-L-alanyl-D-glutamate in the cytosol. UDP-N-acetylmuramoyl-L-alanyl-D-glutamate synthetase (EC 6.3.2.9), encoded by g.206609.CDS.3098.
- meso-2,6-Diaminoheptanedioate + ATP + UDP-N-acetylmuramoyl-L-alanyl-D-glutamate => ADP + H+ + phosphate + UDP-N-acetylmuramoyl-L-alanyl-D-gamma-glutamyl-meso-2,6-diaminopimelate in the cytosol. UDP-N-acetylmuramoyl-L-alanyl-D-glutamyl-meso-2,6-diaminopimelate synthetase (EC 6.3.2.13), encoded by g.206609.CDS.3728.
- D-Alanyl-D-alanine + ATP + UDP-N-acetylmuramoyl-L-alanyl-D-gamma-glutamyl-meso-2,6-diaminopimelate => ADP + H+ + phosphate + UDP-N-acetylmuramoyl-L-alanyl-D-glutamyl-meso-2,6-diaminopimeloyl-D-alanyl-D-alanine in the cytosol. UDP-N-acetylmuramoyl-L-alanyl-D-glutamyl-meso-2,6-diaminopimeloyl-D-alanyl-D-alanine synthetase (EC 6.3.2.10), encoded by g.206609.CDS.3560.
- Undecaprenyl phosphate + UDP-N-acetylmuramoyl-L-alanyl-D-glutamyl-meso-2,6-diaminopimeloyl-D-alanyl-D-alanine => Undecaprenyl-diphospho-N-acetylmuramoyl-L-alanyl-D-glutamyl-meso-2,6-diaminopimeloyl-D-alanyl-D-alanine + UMP in the cytosol. phospho-N-acetylmuramoyl-pentapeptide-transferase (meso-2,6-diaminopimelate) (EC 2.7.8.13), encoded by g.206609.CDS.3412.
- UDP-N-acetyl-alpha-D-glucosamine(2-) + Undecaprenyl-diphospho-N-acetylmuramoyl-L-alanyl-D-glutamyl-meso-2,6-diaminopimeloyl-D-alanyl-D-alanine => H+ + Undecaprenyl-diphospho-N-acetylmuramoyl-(N-acetylglucosamine)-L-ala-D-glu-meso-2,6-diaminopimeloyl-D-ala-D-ala + UDP in the cytosol. UDP-N-acetylglucosamine-N-acetylmuramyl-(pentapeptide)pyrophosphoryl-undecaprenol N-acetylglucosamine transferase (EC 2.4.1.227), encoded by g.206609.CDS.3793.
- ATP + Ammonium + Undecaprenyl-diphospho-N-acetylmuramoyl-(N-acetylglucosamine)-L-ala-D-glu-meso-2,6-diaminopimeloyl-D-ala-D-ala => ADP + H+ + phosphate + Undecaprenyl-diphospho-N-acetylmuramoyl-(N-acetylglucosamine)-L-alanyl-D-glutaminyl-meso-2,6-diaminopimeloyl-D-alanyl-D-alanine in the cytosol. glutamine synthetase (uaagmda) (EC 6.3.1.2), encoded by g.206609.CDS.2040.
- Peptidoglycan polymer (n-1 subunits) + H+ + Undecaprenyl-diphospho-N-acetylmuramoyl-(N-acetylglucosamine)-L-ala-D-glu-meso-2,6-diaminopimeloyl-D-ala-D-ala => Peptidoglycan polymer (n subunits) + CO2 + Undecaprenyl diphosphate in the cytosol. Peptidoglycan subunit synthesis, encoded by g.206609.CDS.1901 or g.206609.CDS.3347.
- H2O + Undecaprenyl diphosphate => H+ + phosphate + Undecaprenyl phosphate in the cytosol. undecaprenyl-diphosphatase, encoded by g.206609.CDS.2203 or g.206609.CDS.1504.
- UDP-N-acetyl-alpha-D-glucosamine(2-) + Undecaprenyl phosphate => UMP + Undecaprenyl diphospho N-acetyl-glucosamine in the cytosol. UDP-N-acetylglucosamine:undecaprenylphosphate N-acetylglucosamine -1-phosphate transferase, encoded by g.206609.CDS.884.
- UDP-N-acetylmuramoyl-L-alanyl-gamma-D-glutamyl-L-lysyl-D-alanyl-D-alanine + Undecaprenyl phosphate => Undecaprenyl-diphospho-N-acetylmuramoyl-L-alanyl-gamma-D-glutamyl-L-lysyl-D-alanyl-D-alanine + UMP in the cytosol. phospho-N-acetylmuramoyl-pentapeptide-transferase (gamma-glutamate) (EC 2.7.8.13), encoded by g.206609.CDS.3412.
- Undecaprenyl-diphospho-N-acetylmuramoyl-L-alanyl-gamma-D-glutamyl-L-lysyl-D-alanyl-D-alanine + UDP-N-acetyl-alpha-D-glucosamine(2-) => H+ + Undecaprenyl-diphospho-N-acetylmuramoyl-(N-acetylglucosamine)-L-alanyl-gamma-D-glutamyl-L-lysyl-D-alanyl-D-alanine + UDP in the cytosol. UDP-N-acetylglucosamine-N-acetylmuramyl-(pentapeptide)pyrophosphoryl-undecaprenol N-acetylglucosamine transferase (EC 2.4.1.227), encoded by g.206609.CDS.3793.
- ATP + Ammonium + Undecaprenyl-diphospho-N-acetylmuramoyl-(N-acetylglucosamine)-L-alanyl-gamma-D-glutamyl-L-lysyl-D-alanyl-D-alanine => ADP + H+ + phosphate + Undecaprenyl-diphospho-N-acetylmuramoyl-(N-acetylglucosamine)-L-alanyl-D-isoglutaminyl-L-lysyl-D-alanyl-D-alanine in the cytosol. glutamine synthetase (uaaGgla) (EC 6.3.1.2, 6.3.5.-), encoded by g.206609.CDS.2040.
- Farnesyl diphosphate + 8 Isopentenyl diphosphate => 8 Diphosphate + Undecaprenyl diphosphate in the cytosol. Undecaprenyl diphosphate synthase (EC 2.5.1, 2.5.1.31, 2.5.1.), encoded by g.206609.CDS.2905.
- 2-Octaprenyl-6-methoxy-1,4-benzoquinone + S-Adenosyl-L-methionine => 2-Octaprenyl-3-methyl-6-methoxy-1,4-benzoquinone + S-Adenosyl-L-homocysteine + H+ in the cytosol. URFGTT (EC 2.1.1.163, 2.1.1.201), encoded by g.206609.CDS.3867.